AGORA2 Streptococcus sp BS35b, a genome-scale metabolic model of Streptococcus sp BS35b: subsystems with one or two reactions

Benzoate degradation
1. 4-oxalocrotonate tautomerase (2HMCOXT), EC 5.3.2.6
   2-Hydroxymuconate ⇌ 4-Oxalocrotonate  (cytosol)
   Genes: HMPREF1149_RS03305

Pentose and glucuronate interconversions
1. L-arabinitol:NADP oxidoreductase (ABTOXy), EC 1.1.1.21
   L-arabinitol + NADP+ ⇌ L-arabinose + H+ + NADPH  (cytosol)
   Genes: HMPREF1149_RS08850
2. 2-dehydro-3-deoxygluconokinase (DDGLK), EC 2.7.1.178, 2.7.1.45
   2-Dehydro-3-deoxy-D-gluconate + ATP → 2-Dehydro-3-deoxy-D-gluconate 6-phosphate + ADP + H+  (cytosol)
   Genes: HMPREF1149_RS05665

Beta-alanine metabolism
1. Aspartate 1-Decarboxylase (ASP1DC), EC 4.1.1.11, 4.1.1.15
   L-aspartate + H+ → beta-alanine + CO2  (cytosol)

Biotin metabolism
1. biotin-carboxyl-carrier-protein:carbon-dioxide ligase (ADP-forming) (BTNCLi)
   Holocarboxylase (biotin covalent bound to Lys residue of apoC) + ATP + Bicarbonate → ADP + Carboxybiotin-carboxyl-carrier protein + H+ + phosphate  (cytosol)
   Genes: unknown gene and HMPREF1149_RS07470 and HMPREF1149_RS06515 and HMPREF1149_RS06505

Heme synthesis
1. Coproporphyrinogen Oxidase (O2 Required) (CPPPGO), EC 1.3.3.3
   Coproporphyrinogen III + 2 H+ + O2 → 2 CO2 + 2 H2O + Protoporphyrinogen IX  (cytosol)
   Genes: HMPREF1149_RS10155
2. Ferrochelatase, Cytosol (FCLTc)
   Fe2+ + Protoporphyrin → 2 H+ + Protoheme  (cytosol)
   Genes: HMPREF1149_RS03345

Citric acid cycle
1. fumarate reductase (FRD3), EC 1.3.99.1
   2-Demethylmenaquinol 8 + Fumarate → 2-Demethylmenaquinone 8 + Succinate  (cytosol)
2. fumarate reductase (FRD7), EC 1.3.99.1
   Fumarate + Ubiquinol-8 → Ubiquinone-8 + Succinate  (cytosol)

Urea cycle
1. L-Glutamate 5-Semialdehyde Dehydratase (Spontaneous) (G5SADs)
   L-Glutamate 5-semialdehyde → 1-Pyrroline-5-carboxylate + H2O + H+  (cytosol)
2. Spermidine Synthase (SPMS), EC 2.5.1.16
   S-Adenosylmethioninamine + Putrescine → 5-Methylthioadenosine + H+ + Spermidine  (cytosol)
   Genes: HMPREF1149_RS03170

Lipopolysaccharide biosynthesis
1. Glucosyltransferase IV, reversible (GLCTR4r), EC 2.4.1.-
   phosphate + Sucrose ⇌ D-Fructose + D-Glucose 1-phosphate  (cytosol)
   Genes: HMPREF1149_RS07520

tRNA Charging
1. Glutamyl-tRNA synthetase (GLUTRS), EC 6.1.1.17
   ATP + L-glutamate + tRNA (Glu) → AMP + L-Glutamyl-tRNA(Glu) + Diphosphate  (cytosol)
   Genes: HMPREF1149_RS08135

Miscellaneous
1. Carboxylic Acid Dissociation (H2CO3D), EC 4.2.1.1
   CO2 + H2O ⇌ H+ + Bicarbonate  (cytosol)
   Genes: HMPREF1149_RS10565

Biosynthesis of siderophore group nonribosomal peptides
1. isochorismatase (ICHORT), EC 3.3.2.1
   H2O + Isochorismate → 2,3-Dihydro-2,3-dihydroxybenzoate + Pyruvate  (cytosol)
   Genes: HMPREF1149_RS06385

Glyoxylate and dicarboxylate metabolism
1. Phosphoglycolate Phosphatase (PGLYCP), EC 3.1.3.18
   2-phosphonatoglycolate(3-) + H2O → glycolate + phosphate  (cytosol)
   Genes: HMPREF1149_RS04800

Oxidative phosphorylation
1. Inorganic Diphosphatase (PPA), EC 3.6.1.1
   H2O + Diphosphate → H+ + 2 phosphate  (cytosol)
   Genes: HMPREF1149_RS09455

Lipoate metabolism
1. RE1944 (RE1944C), EC 2.3.1.65
   ATP + Lipoate ⇌ lipoyl-AMP(1-) + Diphosphate  (cytosol)
   Genes: HMPREF1149_RS03055

ROS detoxification
1. Superoxide Dismutase (SPODM), EC 1.15.1.1
   2 H+ + 2 superoxide → Hydrogen peroxide + O2  (cytosol)
   Genes: HMPREF1149_RS09855
2. hydrogen peroxide reductase (thioredoxin) (THIORDXi), EC 1.11.1.7
   Hydrogen peroxide + Reduced thioredoxin → 2 H2O + Oxidized thioredoxin  (cytosol)
   Genes: HMPREF1149_RS07850

Others
1. Peptide-methionine thioredoxin-disulfide S-oxidoreductase (TRDOXOX)
   H2O + Peptide-L-methionine + Oxidized thioredoxin ⇌ Peptide-L-methionine (R)-S-oxide + Reduced thioredoxin  (cytosol)
   Genes: HMPREF1149_RS09325 or HMPREF1149_RS09920

Sulfur metabolism
1. Thioredoxin reductase (EC 1.8.1.9) (TRDRr)
   H+ + NADPH + Oxidized thioredoxin ⇌ NADP+ + Reduced thioredoxin  (cytosol)
   Genes: HMPREF1149_RS09620 or HMPREF1149_RS08755

Bile acid synthesis
1. Xanthosine-5-Phosphate:Ammonia Ligase (AMP-Forming) (r0301), EC 6.3.4.1
   ATP + Ammonium + Xanthosine 5-phosphate → AMP + GMP + 2 H+ + Diphosphate  (cytosol)

Unassigned
1. ATP:(R)-Glycerate 3-Phosphotransferase Ec:2.7.1.31 (r0339)
   ATP + D-glycerate → 3-Phospho-D-glycerate + ADP + H+  (cytosol)
   Genes: HMPREF1149_RS02970 or HMPREF1149_RS08410